Lysine degradation in Caenorhabditis elegans
Subsystem of mergedModel (LewisLabUCSD/celegans_reconciliation), a genome-scale metabolic model of Caenorhabditis elegans. It holds 6 reactions and 7 genes.

reaction | equation | compartment | EC | gene rule | PMID
RM00716: N6-(L-1,3-Dicarboxypropyl)-L-lysine:NADP+ oxidoreductase (L-lysine-forming) | H+ + 2-Oxoglutarate + NADPH + L-Lysine <-> H2O + NADP+ + L-Saccharopine | mitochondrion | - | aass-1 [WBGene00019819] | -
RM02313: N6-(L-1,3-Dicarboxypropyl)-L-lysine:NAD+ oxidoreductase | NAD+ + H2O + L-Saccharopine <-> NADH + H+ + L-Glutamate + L-2-Aminoadipate 6-semialdehyde | mitochondrion | - | aass-1 [WBGene00019819] | -
RM03102: L-2-Aminoadipate-6-semialdehyde:NAD+ 6-oxidoreductase | NAD+ + H2O + L-2-Aminoadipate 6-semialdehyde -> NADH + 2 H+ + L-2-Aminoadipate | mitochondrion | - | alh-9 [WBGene00000115] | -
RM01939: L-2-aminoadipate:2-oxoglutarate aminotransferase | 2-Oxoglutarate + L-2-Aminoadipate <-> L-Glutamate + 2-Oxoadipate | mitochondrion | - | TBD | -
RMC0014: 2-Oxoadipate:lipoamde 2-oxidoreductase(decarboxylating and acceptor-succinylating); Glutaryl-CoA:dihydrolipoamide S-succinyltransferase; Enzyme N6-(dihydrolipoyl)lysine + NAD+ = Enzyme N6-(lipoyl)lysine + NADH + H+ | CoA + NAD+ + 2-Oxoadipate -> CO2 + NADH + Glutaryl-CoA | mitochondrion | - | (ogdh-1 [WBGene00020679] and ogdh-2 [WBGene00014098]) and dlst-1 [WBGene00020950] and dld-1 [WBGene00010794] | -
RM03103: L-2-Aminoadipate-6-semialdehyde:NADP+ 6-oxidoreductase | H2O + NADP+ + L-2-Aminoadipate 6-semialdehyde -> 2 H+ + NADPH + L-2-Aminoadipate | mitochondrion | - | alh-9 [WBGene00000115] | -

Genes: aass-1, alh-9, ogdh-1, ogdh-2, dlst-1, dld-1, TBD